One subsystem of Lreu_draft_3_refined_part02 (Lactobacillus_reuteri_MM41A_GEM), a genome-scale metabolic model of Limosilactobacillus reuteri: 34 reactions and 23 genes.
The model file names no subsystems; reactions are grouped by the subsystem or pathway that their identifiers have in BiGG, VMH, KEGG or MetaCyc, so a group may be only a fragment of its pathway.

1. Acetaldehyde reversible transport
   Acetaldehyde [extracellular space] <=> Acetaldehyde [cytosol]

2. Acetate reversible transport via proton symport
   Acetate [extracellular space] + H+ [extracellular space] <=> Acetate [cytosol] + H+ [cytosol]

3. adenine transport via proton symport reversible
   Adenine [extracellular space] + H+ [extracellular space] <=> Adenine [cytosol] + H+ [cytosol]
   Genes: MBLCLPDI_00275

4. 2 oxoglutarate reversible transport via symport
   2-Oxoglutarate [extracellular space] + H+ [extracellular space] <=> 2-Oxoglutarate [cytosol] + H+ [cytosol]

5. L alanine reversible transport via proton symport
   L-Alanine [extracellular space] + H+ [extracellular space] <=> L-Alanine [cytosol] + H+ [cytosol]
   Genes: MBLCLPDI_01438 or LLMG_RS01930_missing

6. L-arginine transport in via proton symport
   L-Arginine [extracellular space] + H+ [extracellular space] => L-Arginine [cytosol] + H+ [cytosol]
   Genes: MBLCLPDI_00497

7. Biotin uptake
   Biotin [extracellular space] + H+ [extracellular space] => Biotin [cytosol] + H+ [cytosol]
   Genes: None_missing

8. CO2 transporter via diffusion
   CO2 [extracellular space] <=> CO2 [cytosol]

9. cytosine transport inout via proton symporter
   Cytosine [extracellular space] + H+ [extracellular space] <=> Cytosine [cytosol] + H+ [cytosol]
   Genes: MBLCLPDI_00275

10. L cysteine reversible transport via proton symport
   L-Cysteine [extracellular space] + H+ [extracellular space] => L-Cysteine [cytosol] + H+ [cytosol]

11. Cobalt transport via ABC system
   ATP [cytosol] + Co2+ [extracellular space] + H2O [cytosol] => ADP [cytosol] + Co2+ [cytosol] + H+ [cytosol] + Phosphate [cytosol]
   Genes: MBLCLPDI_01864 or MBLCLPDI_01862 or MBLCLPDI_01607 or MBLCLPDI_01606 or MBLCLPDI_01863 or MBLCLPDI_01605

12. Ethanol reversible transport
   Ethanol [extracellular space] <=> Ethanol [cytosol]

13. L-fucose transport via proton symport
   L-Fucose [extracellular space] + H+ [extracellular space] <=> L-Fucose [cytosol] + H+ [cytosol]
   Genes: MBLCLPDI_00447

14. Glycoaldehydye reversible transport
   Glycolaldehyde [extracellular space] <=> Glycolaldehyde [cytosol]

15. Glycerol transport via channel
   Glycerol [extracellular space] => Glycerol [cytosol]
   Genes: LLMG_RS04450_missing or MBLCLPDI_01908 or LLMG_RS11665_missing

16. Glycine reversible transport via proton symport
   Glycine [extracellular space] + H+ [extracellular space] <=> Glycine [cytosol] + H+ [cytosol]
   Genes: MBLCLPDI_01438 or LLMG_RS01930_missing

17. Guanine reversible transport via proton symport
   Guanine [extracellular space] + H+ [extracellular space] => Guanine [cytosol] + H+ [cytosol]
   Genes: MBLCLPDI_00275 or MBLCLPDI_00549

18. H2O transport via diffusion
   H2O [extracellular space] <=> H2O [cytosol]

19. Hypoxanthine reversible transport via proton symport
   H+ [extracellular space] + Hypoxanthine [extracellular space] => H+ [cytosol] + Hypoxanthine [cytosol]
   Genes: MBLCLPDI_00549

20. lactose transport in/out via proton symport
   H+ [extracellular space] + Lactose [extracellular space] <=> H+ [cytosol] + Lactose [cytosol]
   Genes: MBLCLPDI_01213 or MBLCLPDI_01924

21. L lysine reversible transport via proton symport
   H+ [extracellular space] + L-Lysine [extracellular space] <=> H+ [cytosol] + L-Lysine [cytosol]
   Genes: MBLCLPDI_01657 or LLMG_RS01980_missing

22. L lactate reversible transport via proton symport
   H+ [extracellular space] + L-Lactate [extracellular space] <=> H+ [cytosol] + L-Lactate [cytosol]

23. maltose transport in/out via proton symport
   H+ [extracellular space] + Maltose [extracellular space] <=> H+ [cytosol] + Maltose [cytosol]
   Genes: MBLCLPDI_00058

24. melibiose transport in via symport
   H+ [extracellular space] + Melibiose [extracellular space] => H+ [cytosol] + Melibiose [cytosol]
   Genes: MBLCLPDI_01924

25. Nicotinic acid transport
   Nicotinate [extracellular space] => Nicotinate [cytosol]

26. Ammonia reversible transport
   Ammonium [extracellular space] <=> Ammonium [cytosol]
   Genes: MBLCLPDI_01562

27. NMN permease
   NMN [extracellular space] => NMN [cytosol]
   Genes: LLMG_RS08645_missing

28. Orotic acid transport inout via proton symporter
   H+ [extracellular space] + Orotate [extracellular space] <=> H+ [cytosol] + Orotate [cytosol]

29. Phenylacetaldehyde transport  extracellular
   Phenylacetaldehyde [cytosol] <=> Phenylacetaldehyde [extracellular space]

30. Pantothenate reversible transport via proton symport
   H+ [extracellular space] + (R)-Pantothenate [extracellular space] <=> H+ [cytosol] + (R)-Pantothenate [cytosol]

31. Pyruvate transport in via proton symport
   H+ [extracellular space] + Pyruvate [extracellular space] <=> H+ [cytosol] + Pyruvate [cytosol]

32. Succinate transport via proton symport
   H+ [extracellular space] + Succinate [extracellular space] <=> H+ [cytosol] + Succinate [cytosol]

33. trehalose transport in/out via proton symport
   H+ [extracellular space] + Trehalose [extracellular space] <=> H+ [cytosol] + Trehalose [cytosol]
   Genes: MBLCLPDI_00058

34. 3-hydroxypropanoate transport via diffusion
   3-Hydroxypropanoate [cytosol] <=> 3-Hydroxypropanoate [extracellular space]

Genes: MBLCLPDI_00275, MBLCLPDI_01438, LLMG_RS01930_missing, MBLCLPDI_00497, None_missing, MBLCLPDI_01864, MBLCLPDI_01862, MBLCLPDI_01607, MBLCLPDI_01606, MBLCLPDI_01863, MBLCLPDI_01605, MBLCLPDI_00447, LLMG_RS04450_missing, MBLCLPDI_01908, LLMG_RS11665_missing, MBLCLPDI_00549, MBLCLPDI_01213, MBLCLPDI_01924, MBLCLPDI_01657, LLMG_RS01980_missing, MBLCLPDI_00058, MBLCLPDI_01562, LLMG_RS08645_missing

Subsystem: Transport, extracellular